173.210 (emmamglass/PATHGENN): Thiamine metabolism
Organism: Leptospira interrogans
8 reactions and 9 genes.
The model file names no subsystems; reactions are grouped by the subsystem or pathway that their identifiers have in BiGG, VMH, KEGG or MetaCyc, so a group may be only a fragment of its pathway.
The model names genes by KEGG entries, such as lil:LA_0130. These are probably homologs, not this organism's own genes.

reaction | equation | compartment | EC | gene rule | PMID
Hydroxymethylpyrimidine Kinase (Phosphorylating) | Toxopyrimidine + ATP <=> ADP + H+ + 4-Amino-5-phosphomethyl-2-methylpyrimidine | cytosol | 2.7.1.49 | lil:LA_0130 | -
Hydroxymethylpyrimidine Phosphokinase | 4-Amino-5-phosphomethyl-2-methylpyrimidine + ATP <=> 4-Amino-2-methyl-5-diphosphomethylpyrimidine + ADP | cytosol | 2.7.4.7 | lil:LA_0130 | -
Tmp-Ppase | 4-Methyl-5--2-phosphoethyl-thiazole + H+ + 4-Amino-2-methyl-5-diphosphomethylpyrimidine <=> Thiamine phosphate + PPi | cytosol | 2.5.1.3 | lil:LA_1991 | -
ATP:thiamin-phosphate phosphotransferase | ATP + Thiamine phosphate => ADP + TPP | cytosol | 2.7.4.16 | lil:LA_3412 | -
Thiamin Diphosphate Phosphohydrolase | H2O + TPP <=> Phosphate + H+ + Thiamine phosphate | cytosol | 3.6.1.15 | lic:LIC_13193 or psuu:Psuf_007680 or lic:LIC_10121 | -
Rxnqt-4191.D | H2O + Thiamine phosphate => Thiamin + Phosphate + H+ | cytosol | 3.1.3.-, 3.1.3.100, 3.1.3.2 | llm:llmg_1854 or lic:LIC_13193 or psuu:Psuf_007680 or lic:LIC_10121 | -
Hydroxyethylthiazole Kinase | 4-Methyl-5--2-hydroxyethyl-thiazole + ATP <=> ADP + H+ + 4-Methyl-5--2-phosphoethyl-thiazole | cytosol | 2.7.1.50 | lis:LIL_10818 | -
1-Deoxy-D-Xylulose-5-Phosphate Synthase | Pyruvate + H+ + Glyceraldehyde3-phosphate => 1-deoxy-D-xylulose5-phosphate + CO2 | cytosol | 2.2.1.7 | lil:LA_3285 | -

Genes: lil:LA_0130, lil:LA_1991, lil:LA_3412, llm:llmg_1854, lic:LIC_13193, psuu:Psuf_007680, lic:LIC_10121, lis:LIL_10818, lil:LA_3285